KBase model GCF_000007605.1: Phenylalanine, tyrosine and tryptophan biosynthesis
Organism: Chlamydia caviae GPIC
16 reactions and 12 genes.
The model file names no subsystems; reactions are grouped by the subsystem or pathway that their identifiers have in BiGG, VMH, KEGG or MetaCyc, so a group may be only a fragment of its pathway.

reaction | equation | compartment | EC | gene rule | PMID
ATP:shikimate 3-phosphotransferase | ATP + Shikimate <=> ADP + H+ + 3-phosphoshikimate | cytosol | 2.7.1.71 | CCA_RS03630 | -
Phosphoenolpyruvate:3-phosphoshikimate 5-O-(1-carboxyvinyl)-transferase | Phosphoenolpyruvate + 3-phosphoshikimate <=> Phosphate + 5-O--1-Carboxyvinyl-3-phosphoshikimate | cytosol | 2.5.1.19 | CCA_RS03625 | -
5-O-(1-Carboxyvinyl)-3-phosphoshikimate phosphate-lyase (chorismate-forming) | 5-O--1-Carboxyvinyl-3-phosphoshikimate => Phosphate + Chorismate | cytosol | 4.2.3.5 | CCA_RS03635 | -
chorismate pyruvate-lyase (amino-accepting; anthranilate-forming) | NH3 + Chorismate => H2O + Pyruvate + H+ + Anthranilate | cytosol | 4.1.3.27 | - | -
N-(5-Phospho-D-ribosyl)anthranilate:pyrophosphate phosphoribosyl-transferase | Anthranilate + PRPP => PPi + H+ + N-5-phosphoribosyl-anthranilate | cytosol | 2.4.2.18 | CCA_RS02850 | -
N-(5-Phospho-beta-D-ribosyl)anthranilate ketol-isomerase | N-5-phosphoribosyl-anthranilate <=> 1-(2-carboxyphenylamino)-1-deoxyribulose 5-phosphate | cytosol | 5.3.1.24 | CCA_RS02860 | -
1-(2-Carboxyphenylamino)-1-deoxy-D-ribulose-5-phosphate carboxy-lyase(cyclizing) | H+ + 1-(2-carboxyphenylamino)-1-deoxyribulose 5-phosphate => H2O + CO2 + Indoleglycerol phosphate | cytosol | 4.1.1.48 | CCA_RS02855 | -
(1S,2R)-1-C-(indol-3-yl)glycerol 3-phosphate D-glyceraldehyde-3-phosphate-lyase | Indoleglycerol phosphate <=> Glyceraldehyde3-phosphate + indol | cytosol | 4.1.2.8, 4.2.1.20 | CCA_RS02870 and CCA_RS02865 and CCA_RS02825 | -
L-serine hydro-lyase (adding indole; L-tryptophan-forming) | L-Serine + indol => H2O + L-Tryptophan | cytosol | 4.2.1.122, 4.2.1.20 | CCA_RS02870 and CCA_RS02865 and CCA_RS02825 | -
Chorismate pyruvatemutase | Chorismate => Prephenate | cytosol | 5.4.99.5 | - | -
prephenate hydro-lyase (decarboxylating; phenylpyruvate-forming) | H+ + Prephenate => H2O + CO2 + Phenylpyruvate | cytosol | 4.2.1.51, 4.2.1.91 | - | -
Prephenate:NADP+ oxidoreductase(decarboxylating) | NADP + Prephenate => NADPH + CO2 + p-hydroxyphenylpyruvate | cytosol | 1.3.1.13 | - | -
Shikimate:NADP+ 3-oxidoreductase | NADP + Shikimate <=> NADPH + H+ + 3-Dehydroshikimate | cytosol | 1.1.1.25, 1.1.1.282 | CCA_RS03645 | -
Phosphoenolpyruvate:D-erythrose-4-phosphate C-(1-carboxyvinyl)transferase (phosphate hydrolysing, 2-carboxy-2-oxoethyl-forming) | H2O + Phosphoenolpyruvate + D-Erythrose4-phosphate => Phosphate + DAHP | cytosol | 2.5.1.54, 4.1.2.15 | CCA_RS01325 | -
2-Dehydro-3-deoxy-D-arabino-heptonate 7-phosphate phosphate-lyase (cyclyzing) | DAHP => Phosphate + 5-Dehydroquinate | cytosol | 4.2.3.4 | CCA_RS03640 | -
3-Dehydroquinate hydro-lyase | 5-Dehydroquinate => H2O + 3-Dehydroshikimate | cytosol | 4.2.1.10 | CCA_RS03645 | -